A KEGG organism pathway
Organism: Sphingomonas sp. CL5.1 (Prokaryotes > Bacteria > Alphaproteobacteria > Sphingomonas)
The steps and any description are KEGG's general ones. This genome's genes are matched to them by orthology.

## Reaction sequence 1
Step 1: GTP => (8S)-3',8-Cyclo-7,8-dihydroguanosine 5'-triphosphate. GTP + S-Adenosyl-L-methionine + Reduced acceptor <=> (8S)-3',8-Cyclo-7,8-dihydroguanosine 5'-triphosphate + 5'-Deoxyadenosine + L-Methionine + Acceptor (R09394, EC 4.1.99.22). Catalysed by GTP 3',8-cyclase: moaA (F9288_14650).
Step 2: (8S)-3',8-Cyclo-7,8-dihydroguanosine 5'-triphosphate => Precursor Z. (8S)-3',8-Cyclo-7,8-dihydroguanosine 5'-triphosphate + H2O <=> Precursor Z + Diphosphate (R11372, EC 4.6.1.17). Catalysed by cyclic pyranopterin monophosphate synthase: moaC (F9288_17495).
Step 3: Precursor Z => Molybdopterin. Precursor Z + 2 Thiocarboxy-[sulfur-carrier protein] <=> Molybdopterin + 2 Sulfur-carrier protein (R09395, EC 2.8.1.12). Catalysed by molybdopterin synthase catalytic subunit: F9288_11350.
Step 4: Molybdopterin => Adenylated molybdopterin. ATP + Molybdopterin <=> Diphosphate + Adenylated molybdopterin (R09726, EC 2.7.7.75). Catalysed by molybdopterin adenylyltransferase: moaB (F9288_11155).
Step 5: Adenylated molybdopterin => Molybdoenzyme molybdenum cofactor. Adenylated molybdopterin + Molybdate <=> Molybdoenzyme molybdenum cofactor + AMP + H2O (R09735, EC 2.10.1.1). Catalysed by molybdopterin molybdotransferase: F9288_14560.

## Reaction sequence 2 (genes listed for only part of it)
Step 1: GTP => Formamidopyrimidine nucleoside triphosphate. GTP + H2O <=> Formamidopyrimidine nucleoside triphosphate (R00428, EC 3.5.4.16). Catalysed by GTP cyclohydrolase IA: folE (F9288_15285).
Step 2: Formamidopyrimidine nucleoside triphosphate => 2,5-Diaminopyrimidine nucleoside triphosphate. Formamidopyrimidine nucleoside triphosphate + H2O <=> 2,5-Diaminopyrimidine nucleoside triphosphate + Formate (R05046, EC 3.5.4.16). Catalysed by GTP cyclohydrolase IA: folE.
Step 3: 2,5-Diaminopyrimidine nucleoside triphosphate <=> 2,5-Diamino-6-(5'-triphosphoryl-3',4'-trihydroxy-2'-oxopentyl)-amino-4-oxopyrimidine (R05048, EC 3.5.4.16). Catalysed by GTP cyclohydrolase IA: folE.
Step 4: 2,5-Diamino-6-(5'-triphosphoryl-3',4'-trihydroxy-2'-oxopentyl)-amino-4-oxopyrimidine => 7,8-Dihydroneopterin 3'-triphosphate. 7,8-Dihydroneopterin 3'-triphosphate + H2O <=> 2,5-Diamino-6-(5'-triphosphoryl-3',4'-trihydroxy-2'-oxopentyl)-amino-4-oxopyrimidine (R04639, EC 3.5.4.16). Catalysed by GTP cyclohydrolase IA: folE.
Step 5: 7,8-Dihydroneopterin 3'-triphosphate => Dihydroneopterin phosphate. Reaction R04638. No gene is listed for this step.
Step 6: Dihydroneopterin phosphate => 7,8-Dihydroneopterin. Reaction R04621. No gene is listed for this step.
Step 7: 7,8-Dihydroneopterin => 6-(Hydroxymethyl)-7,8-dihydropterin. 7,8-Dihydroneopterin <=> Glycolaldehyde + 6-(Hydroxymethyl)-7,8-dihydropterin (R03504, EC 4.1.2.25). Catalysed by 7,8-dihydroneopterin aldolase/epimerase/oxygenase: F9288_15295, F9288_20040.
Step 8: 6-(Hydroxymethyl)-7,8-dihydropterin => 6-Hydroxymethyl-7,8-dihydropterin diphosphate. ATP + 6-(Hydroxymethyl)-7,8-dihydropterin <=> AMP + 6-Hydroxymethyl-7,8-dihydropterin diphosphate (R03503, EC 2.7.6.3). Catalysed by 2-amino-4-hydroxy-6-hydroxymethyldihydropteridine diphosphokinase: folK (F9288_20245).
Step 9: From the product of step 7: 6-(Hydroxymethyl)-7,8-dihydropterin => Dihydropteroate. 6-(Hydroxymethyl)-7,8-dihydropterin + 4-Aminobenzoate <=> Dihydropteroate + H2O (R03066, EC 2.5.1.15). Catalysed by dihydropteroate synthase: folP (F9288_04120).
Step 10: From the product of step 8: 6-Hydroxymethyl-7,8-dihydropterin diphosphate => Dihydropteroate. 6-Hydroxymethyl-7,8-dihydropterin diphosphate + 4-Aminobenzoate <=> Diphosphate + Dihydropteroate (R03067, EC 2.5.1.15). Catalysed by dihydropteroate synthase: folP.
Step 11: Dihydropteroate => Dihydrofolate. ATP + Dihydropteroate + L-Glutamate <=> ADP + Orthophosphate + Dihydrofolate (R02237, EC 6.3.2.12, 6.3.2.17). Catalysed by dihydrofolate synthase / folylpolyglutamate synthase: F9288_14925.
Step 12: Dihydrofolate <=> Tetrahydrofolate. Tetrahydrofolate + NAD+ <=> Dihydrofolate + NADH + H+ (R00936, EC 1.5.1.3). Catalysed by dihydrofolate reductase: F9288_19520. Alternatively: Tetrahydrofolate + NADP+ <=> Dihydrofolate + NADPH + H+ (R00939, EC 1.5.1.3). Catalysed by dihydrofolate reductase: F9288_19520.

## Reaction sequence 3 (genes listed for only part of it)
Step 1: GTP => Formamidopyrimidine nucleoside triphosphate. Reaction R00428 (folE), as in step 1 of reaction sequence 2.
Step 2: Formamidopyrimidine nucleoside triphosphate => 2,5-Diaminopyrimidine nucleoside triphosphate. Reaction R05046 (folE), as in step 2 of reaction sequence 2.
Step 3: 2,5-Diaminopyrimidine nucleoside triphosphate => 2,5-Diamino-6-(5'-triphosphoryl-3',4'-trihydroxy-2'-oxopentyl)-amino-4-oxopyrimidine. Reaction R05048 (folE), as in step 3 of reaction sequence 2.
Step 4: 2,5-Diamino-6-(5'-triphosphoryl-3',4'-trihydroxy-2'-oxopentyl)-amino-4-oxopyrimidine => 7,8-Dihydroneopterin 3'-triphosphate. Reaction R04639 (folE), as in step 4 of reaction sequence 2.
Step 5: 7,8-Dihydroneopterin 3'-triphosphate => 6-Carboxy-5,6,7,8-tetrahydropterin. Reaction R09959. No gene is listed for this step.
Step 6: 6-Carboxy-5,6,7,8-tetrahydropterin => 7-Carboxy-7-carbaguanine. 6-Carboxy-5,6,7,8-tetrahydropterin <=> 7-Carboxy-7-carbaguanine + Ammonia (R10002, EC 4.3.99.3). Catalysed by 7-carboxy-7-deazaguanine synthase: queE (F9288_20920).
Step 7: 7-Carboxy-7-carbaguanine => 7-Cyano-7-carbaguanine. 2 ATP + Ammonia + 7-Carboxy-7-carbaguanine <=> 2 AMP + 2 Diphosphate + 7-Cyano-7-carbaguanine (R09978, EC 6.3.4.20). Catalysed by 7-cyano-7-deazaguanine synthase: queC (F9288_20925).
Step 8: 7-Cyano-7-carbaguanine => 7-Aminomethyl-7-carbaguanine. 7-Aminomethyl-7-carbaguanine + 2 NADP+ <=> 7-Cyano-7-carbaguanine + 2 NADPH + 2 H+ (R07605, EC 1.7.1.13). Catalysed by 7-cyano-7-deazaguanine reductase: queF (F9288_15140).

## Further reactions
- GTP => 2,5-Diamino-6-(5-phospho-D-ribosylamino)pyrimidin-4(3H)-one. GTP + 4 H2O <=> Formate + 2,5-Diamino-6-(5-phospho-D-ribosylamino)pyrimidin-4(3H)-one + 2 Orthophosphate (R00425, EC 3.5.4.25). Catalysed by GTP cyclohydrolase II: ribA (F9288_05185); 3,4-dihydroxy 2-butanone 4-phosphate synthase / GTP cyclohydrolase II: ribB (F9288_00715), ribB (F9288_05415), F9288_09750, ribB (F9288_18675).
- 7,8-Dihydroneopterin => 7,8-Dihydroxanthopterin. 7,8-Dihydroneopterin + Oxygen <=> 7,8-Dihydroxanthopterin + Formate + Glycolaldehyde (R11037, EC 1.13.11.81). Catalysed by 7,8-dihydroneopterin aldolase/epimerase/oxygenase: F9288_15295, F9288_20040.
- 7,8-Dihydroneopterin <=> 7,8-Dihydromonapterin (R11073, EC 5.1.99.8). Catalysed by 7,8-dihydroneopterin aldolase/epimerase/oxygenase: F9288_15295, F9288_20040.
- Dihydrofolate <=> Folate. Dihydrofolate + NAD+ <=> Folate + NADH + H+ (R02235, EC 1.5.1.3). Catalysed by dihydrofolate reductase: F9288_19520.
- Folate => Tetrahydrofolate. Tetrahydrofolate + 2 NAD+ <=> Folate + 2 NADH + 2 H+ (R00937, EC 1.5.1.3). Catalysed by dihydrofolate reductase: F9288_19520.
- Tetrahydrofolate <=> THF-L-glutamate. ATP + Tetrahydrofolate + L-Glutamate <=> ADP + Orthophosphate + THF-L-glutamate (R00942, EC 6.3.2.17). Catalysed by dihydrofolate synthase / folylpolyglutamate synthase: F9288_14925.
- Folate => Tetrahydrofolate. Tetrahydrofolate + 2 NADP+ <=> Folate + 2 NADPH + 2 H+ (R00940, EC 1.5.1.3). Catalysed by dihydrofolate reductase: F9288_19520.
- Dihydrofolate <=> Folate. Dihydrofolate + NADP+ <=> Folate + NADPH + H+ (R02236, EC 1.5.1.3). Catalysed by dihydrofolate reductase: F9288_19520.
- Tetrahydrobiopterin => 4a-Hydroxytetrahydrobiopterin. L-Phenylalanine + Tetrahydrobiopterin + Oxygen <=> L-Tyrosine + 4a-Hydroxytetrahydrobiopterin (R07211, EC 1.14.16.1). Catalysed by phenylalanine-4-hydroxylase: F9288_08675.
- 4a-Hydroxytetrahydrobiopterin => Dihydrobiopterin. 4a-Hydroxytetrahydrobiopterin <=> Dihydrobiopterin + H2O (R04734, EC 4.2.1.96). Catalysed by 4a-hydroxytetrahydrobiopterin dehydratase: F9288_01300.
- 7,8-Dihydrobiopterin => Tetrahydrobiopterin. Tetrahydrobiopterin + NADP+ <=> 7,8-Dihydrobiopterin + NADPH + H+ (R11765, EC 1.5.1.3). Catalysed by dihydrofolate reductase: F9288_19520.
- Molybdoenzyme molybdenum cofactor => Guanylyl molybdenum cofactor. Molybdoenzyme molybdenum cofactor + GTP <=> Guanylyl molybdenum cofactor + Diphosphate (R11581, EC 2.7.7.77). Catalysed by molybdenum cofactor guanylyltransferase: F9288_08720.
- Chorismate => 4-Amino-4-deoxychorismate. Chorismate + L-Glutamine <=> 4-Amino-4-deoxychorismate + L-Glutamate (R01716, EC 2.6.1.85). Catalysed by para-aminobenzoate synthetase / 4-amino-4-deoxychorismate lyase: pabB (F9288_03975).
- 4-Amino-4-deoxychorismate => 4-Aminobenzoate. 4-Amino-4-deoxychorismate <=> 4-Aminobenzoate + Pyruvate (R05553, EC 4.1.3.38). Catalysed by para-aminobenzoate synthetase / 4-amino-4-deoxychorismate lyase: pabB.
- THF-polyglutamate <=> THF-polyglutamate. ATP + THF-polyglutamate(n) + L-Glutamate <=> ADP + Orthophosphate + THF-polyglutamate(n+1) (R04241, EC 6.3.2.17). Catalysed by dihydrofolate synthase / folylpolyglutamate synthase: F9288_14925.

This pathway is Folate biosynthesis - Sphingomonas sp. CL5.1.
KEGG pathway spcl00790
Class: Metabolism > Metabolism of cofactors and vitamins

## Modules complete in this genome
- Molybdenum cofactor biosynthesis, GTP => molybdenum cofactor (M00880)
